Citric acid cycle in Filifactor alocis ATCC 35896
Subsystem of AGORA 1.03 Filifactor alocis ATCC 35896, a genome-scale metabolic model of Filifactor alocis ATCC 35896. It holds 7 reactions and 3 genes.

1. Malate Dehydrogenase, EC 1.1.1.299, 1.1.1.37
   (S)-malate(2-) + Nicotinamide adenine dinucleotide <=> proton + Nicotinamide adenine dinucleotide - reduced + Oxaloacetate  (cytosol)
   Genes: g.26890.CDS.1002 or g.26890.CDS.1002

2. ITP oxaloacetate carboxy lyase adding ITP phosphoenolpyruvate forming, irreversible
   ITP(3-) + Oxaloacetate => carbon dioxide + IDP(3-) + Phosphoenolpyruvate  (cytosol)
   Genes: g.26890.CDS.442

3. phosphoenolpyruvate carboxykinase
   ATP + Oxaloacetate <=> ADP + carbon dioxide + Phosphoenolpyruvate  (cytosol)
   Genes: 546269.3.peg.1511

4. succinate dehyrdogenase
   Flavin adenine dinucleotide reduced + Ubiquinone-8 <=> Flavin adenine dinucleotide oxidized + Ubiquinol-8  (cytosol)

5. fumarate reductase
   Fumarate + Menaquinol 8 => Menaquinone 8 + Succinate  (cytosol)

6. succinate dehydrogenase, EC 1.3.5.1
   Flavin adenine dinucleotide oxidized + Succinate <=> Flavin adenine dinucleotide reduced + Fumarate  (cytosol)

7. fumarate reductase
   Fumarate + Ubiquinol-8 => Ubiquinone-8 + Succinate  (cytosol)

Genes: g.26890.CDS.1002, g.26890.CDS.442, 546269.3.peg.1511